One subsystem of AGORA2 Escherichia coli MS 69 1, a genome-scale metabolic model of Escherichia coli MS 69 1, version 2.01: 13 reactions and 11 genes.

1. ATP:Pantothenate 4-Phosphotransferase, EC 2.7.1.33
   ATP + pantetheine <-> ADP + proton + Pantetheine 4-phosphate  (cytosol)
   Genes: 749531.3.2398_7.peg

2. Phosphopantetheine Adenylyltransferase (Ec 2.7.7.3)
   ATP + proton + Pantetheine 4-phosphate -> Dephospho-CoA + Diphosphate  (cytosol)
   Genes: 749531.3.895_15.peg

3. Dephospho Coenzyme A Kinase, EC 2.7.1.24
   ATP + Dephospho-CoA -> ADP + Coenzyme A + proton  (cytosol)
   Genes: 749531.3.4508_12.peg

4. 2 dehydropantoate formaldehyde lyase 3 methyl 2 oxobutanoate forming
   2-Dehydropantoate <-> 3-methyl-2-oxobutanoate + formaldehyde  (cytosol)
   Genes: HMPREF9534_RS19030

5. 3-methyl-2-oxobutanoate hydroxymethyltransferase, EC 2.1.2.11
   3-methyl-2-oxobutanoate + Water + 5,10-Methylenetetrahydrofolate -> 2-Dehydropantoate + 5,6,7,8-Tetrahydrofolate  (cytosol)
   Genes: 749531.3.4478.peg

6. 2-dehydropantoate 2-reductase, EC 1.1.1.169
   2-Dehydropantoate + proton + Nicotinamide adenine dinucleotide phosphate - reduced -> Nicotinamide adenine dinucleotide phosphate + (R)-Pantoate  (cytosol)
   Genes: 749531.3.2824.peg

7. pantothenate synthase, EC 6.3.2.1
   beta-alanine + ATP + (R)-Pantoate -> AMP + proton + (R)-Pantothenate + Diphosphate  (cytosol)
   Genes: 749531.3.4479.peg

8. Pantothenate Kinase, EC 2.7.1.33
   ATP + (R)-Pantothenate -> D-4-Phosphopantothenate + ADP + proton  (cytosol)
   Genes: 749531.3.2398_7.peg

9. Phosphopantothenate-Cysteine Ligase, EC 6.3.2.-, 6.3.2.5
   D-4-Phosphopantothenate + ATP + L-cysteine -> N-((R)-4-Phosphopantothenoyl)-L-cysteine + AMP + proton + Diphosphate  (cytosol)
   Genes: HMPREF9534_RS19890

10. Phosphopantothenoylcysteine Decarboxylase, EC 4.1.1.36
   N-((R)-4-Phosphopantothenoyl)-L-cysteine + proton -> Carbon dioxide + Pantetheine 4-phosphate  (cytosol)
   Genes: 749531.3.900.peg

11. (R)-4-Phosphopantothenate:L-Cysteine Ligase Ec:6.3.2.5
   D-4-Phosphopantothenate + CTP + L-cysteine -> N-((R)-4-Phosphopantothenoyl)-L-cysteine + CMP + proton + Diphosphate  (cytosol)
   Genes: 749531.3.900.peg

12. acyl-carrier protein synthase, EC 2.7.8.7
   apoprotein + Coenzyme A -> acyl carrier protein + proton + adenosine 3,5-bismonophosphate(4-)  (cytosol)
   Genes: HMPREF9534_RS06300

13. [acyl-carrier-protein] phosphodiesterase, EC 3.1.4.14
   acyl carrier protein + Water -> apoprotein + proton + Pantetheine 4-phosphate  (cytosol)
   Genes: HMPREF9534_RS04925

Genes: HMPREF9534_RS19030, HMPREF9534_RS06300, HMPREF9534_RS04925, 749531.3.4508_12.peg, 749531.3.2824.peg, 749531.3.4478.peg, 749531.3.4479.peg, 749531.3.2398_7.peg, 749531.3.900.peg, HMPREF9534_RS19890, 749531.3.895_15.peg

Subsystem: CoA synthesis